One subsystem of filtered-Reactions.tbl (DriesClose/Validation-PaRMMoSaHN), a genome-scale metabolic model of an organism or community that the file does not name: 5 reactions and 4 genes.

1. ATP:nicotinamide-nucleotide adenylyltransferase, EC 2.7.7.18
   ATP + Nicotinamide ribonucleotide ⇌ PPi + NAD  (cytosol)
   Genes: HFBJIN_02880
   KEGG R00137; MetaNetX MNXR95841

2. Nicotinate-nucleotide:pyrophosphate phosphoribosyltransferase (carboxylating), EC 2.4.2.19
   H+ + PRPP + Quinolinate → PPi + CO2 + Nicotinate ribonucleotide  (cytosol)
   Genes: HFBJIN_04425 or HFBJIN_04430
   KEGG R03348; MetaNetX MNXR101980

3. ATP:nicotinamide-nucleotide adenylyltransferase, EC 2.7.7.18
   ATP + Nicotinate ribonucleotide ⇌ PPi + Deamido-NAD  (cytosol)
   Genes: HFBJIN_02880
   KEGG R03005; MetaNetX MNXR101978

4. deamido-NAD+:ammonia ligase (AMP-forming), EC 6.3.5.1
   NH3 + ATP + Deamido-NAD → PPi + 2 H+ + NAD + AMP  (cytosol)
   Genes: HFBJIN_05665
   KEGG R00189; MetaNetX MNXR101897

5. Deamido-NAD+:L-glutamine amido-ligase (AMP-forming), EC 6.3.5.1
   H2O + ATP + L-Glutamine + Deamido-NAD → PPi + 2 H+ + NAD + L-Glutamate + AMP  (cytosol)
   Genes: HFBJIN_05665
   KEGG R00257; MetaNetX MNXR97678

Genes: HFBJIN_02880, HFBJIN_05665, HFBJIN_04425, HFBJIN_04430

Subsystem: NAD biosynthesis from 2-amino-3-carboxymuconate semialdehyde